Lysine biosynthesis in an organism or community that the file does not name
Subsystem of Model Exported from COBRA Toolbox (emilpaulitz/PCM), a genome-scale metabolic model of an organism or community that the file does not name. It holds 8 reactions and 6 genes.

- Adenosine 5-triphosphate + Aspartate => Adenosine 5-diphosphate + Aspartyl-4-phosphate in the chloroplast. ATP:L-aspartate 4-phosphotransferase (EC 2.7.2.4), encoded by lcl_JAAGAX010000015.1_prot_KAF2290460.1_412 or lcl_JAAGAX010000015.1_prot_KAF2290471.1_401 or lcl_JAAGAX010000015.1_prot_KAF2290473.1_399.
- NADP+ + Orthophosphate + Aspartate 4-semialdehyde <=> NADPH + H+, proton + Aspartyl-4-phosphate in the chloroplast. L-Aspartate-4-semialdehyde:NADP+ oxidoreductase (phosphorylating) (EC 1.2.1.11), no gene assigned.
- NAD+ + Homoserine <=> NADH + H+, proton + Aspartate 4-semialdehyde in the chloroplast. L-Homoserine:NAD+ oxidoreductase (EC 1.1.1.3), encoded by lcl_JAAGAX010000015.1_prot_KAF2290460.1_412 or lcl_JAAGAX010000015.1_prot_KAF2290471.1_401 or lcl_JAAGAX010000015.1_prot_KAF2290473.1_399.
- NADP+ + Homoserine <=> NADPH + H+, proton + Aspartate 4-semialdehyde in the chloroplast. L-homoserine:NADP+ oxidoreductase (EC 1.1.1.3), encoded by lcl_JAAGAX010000015.1_prot_KAF2290460.1_412 or lcl_JAAGAX010000015.1_prot_KAF2290471.1_401 or lcl_JAAGAX010000015.1_prot_KAF2290473.1_399.
- H2O, water + NAD+ + 2,3,4,5-Tetrahydrodipicolinate <=> NADH + H+, proton + (2S,4S)-4-Hydroxy-2,3,4,5-tetrahydrodipicolinate in the chloroplast. 2,3,4,5-tetrahydrodipicolinate:NAD+ 4-oxidoreductase (EC 1.17.1.8), encoded by GH714_031508.
- H2O, water + NADP+ + 2,3,4,5-Tetrahydrodipicolinate <=> NADPH + H+, proton + (2S,4S)-4-Hydroxy-2,3,4,5-tetrahydrodipicolinate in the chloroplast. 2,3,4,5-tetrahydrodipicolinate:NADP+ 4-oxidoreductase (EC 1.17.1.8), encoded by GH714_031508.
- alpha-Ketoglutarate, 2-Oxoglutarate + Diaminopimelate <=> H2O, water + Glutamate + H+, proton + 2,3,4,5-Tetrahydrodipicolinate in the chloroplast. LL-2,6-diaminoheptanedioate:2-oxoglutarate aminotransferase (EC 2.6.1.83), encoded by lcl_JAAGAX010000013.1_prot_KAF2296482.1_1899.
- Diaminopimelate <=> meso-Diaminopimelate in the chloroplast. LL-2,6-Diaminoheptanedioate 2-epimerase (EC 5.1.1.7), encoded by GH714_011902.